One subsystem of blankName (saracardoso/Metabolic_Models), a genome-scale metabolic model of Homo sapiens: 56 reactions and 3 genes.

reaction | equation | compartment | EC | gene rule | PMID
MAR02591 | CoA + O-acetylcarnitine => acetyl-CoA + L-carnitine | cytosol | 2.3.1.21 | CPT1A or CPT1C or CPT1B | 14598172, 2351134, 6361812, 8132483 Closed in the default model.
MAR00159 | butyryl-CoA + L-carnitine => CoA + O-butanoylcarnitine | cytosol | 2.3.1.21 | CPT1A or CPT1C or CPT1B | 12133002, 4475632, 5810070 Closed in the default model.
MAR02599 | CoA + malonyl-carnitin <=> L-carnitine + malonyl-CoA | cytosol | 2.3.1.21 | CPT1A or CPT1C or CPT1B | 1735445, 1988962, 2355017, 6361812, 7892212
MAR02605 | CoA + tridecanoylcarnitine <=> L-carnitine + tridecanoyl-CoA | cytosol | 2.3.1.21 | CPT1A or CPT1C or CPT1B | -
MAR02608 | CoA + tetradecanoylcarnitine <=> L-carnitine + myristoyl-CoA | cytosol | 2.3.1.21 | CPT1A or CPT1C or CPT1B | -
MAR02611 | (9E)-tetradecenoyl-CoA + L-carnitine => CoA + tetradecenoylcarnitine(5) | cytosol | 2.3.1.21 | CPT1A or CPT1C or CPT1B | - Closed in the default model.
MAR02614 | (7Z)-tetradecenoyl-CoA + L-carnitine <=> CoA + tetradecenoylcarnitine(7) | cytosol | 2.3.1.21 | CPT1A or CPT1C or CPT1B | -
MAR02620 | 5-tetradecenoyl-CoA + L-carnitine <=> CoA + tetradecenoylcarnitine(9) | cytosol | 2.3.1.21 | CPT1A or CPT1C or CPT1B | -
MAR02623 | CoA + pentadecanoylcarnitine <=> L-carnitine + pentadecanoyl-CoA | cytosol | 2.3.1.21 | CPT1A or CPT1C or CPT1B | -
MAR02633 | 7-hexadecenoyl-CoA + L-carnitine => CoA + hexadecenoylcarnitine(9) | cytosol | 2.3.1.21 | CPT1A or CPT1C or CPT1B | - Closed in the default model.
MAR02642 | CoA + heptadecanoylcarnitine <=> heptadecanoyl-CoA + L-carnitine | cytosol | 2.3.1.21 | CPT1A or CPT1C or CPT1B | -
MAR02648 | (10Z)-heptadecenoyl-CoA + L-carnitine <=> CoA + heptadecenoylcarnitine(7) | cytosol | 2.3.1.21 | CPT1A or CPT1C or CPT1B | -
MAR02651 | 9-heptadecenoyl-CoA + L-carnitine <=> CoA + heptadecenoylcarnitine(8) | cytosol | 2.3.1.21 | CPT1A or CPT1C or CPT1B | -
MAR02657 | (13Z)-octadecenoyl-CoA + L-carnitine => CoA + octadecenoylcarnitine(5) | cytosol | 2.3.1.21 | CPT1A or CPT1C or CPT1B | - Closed in the default model.
MAR02660 | CoA + octadecenoylcarnitine(7) <=> cis-vaccenoyl-CoA + L-carnitine | cytosol | 2.3.1.21 | CPT1A or CPT1C or CPT1B | -
MAR02663 | CoA + L-oleoylcarnitine <=> L-carnitine + oleoyl-CoA | cytosol | 2.3.1.21 | CPT1A or CPT1C or CPT1B | 1735445, 1988962, 2355017, 6361812, 7892212
MAR02666 | (9E)-octadecenoyl-CoA + L-carnitine <=> (9E)-octadecenoylcarnitine + CoA | cytosol | 2.3.1.21 | CPT1A or CPT1C or CPT1B | -
MAR02669 | (7Z)-octadecenoyl-CoA + L-carnitine <=> CoA + octadecenoylcarnitine(11) | cytosol | 2.3.1.21 | CPT1A or CPT1C or CPT1B | -
MAR02672 | (6Z,9Z)-octadecadienoyl-CoA + L-carnitine <=> (6Z,9Z)-octadecadienoylcarnitine + CoA | cytosol | 2.3.1.21 | CPT1A or CPT1C or CPT1B | -
MAR02675 | CoA + nonadecanoylcarnitine <=> L-carnitine + nonadecanoyl-CoA | cytosol | 2.3.1.21 | CPT1A or CPT1C or CPT1B | -
MAR02678 | CoA + eicosanoylcarnitine <=> eicosanoyl-CoA + L-carnitine | cytosol | 2.3.1.21 | CPT1A or CPT1C or CPT1B | -
MAR02681 | (13Z)-eicosenoyl-CoA + L-carnitine <=> CoA + eicosenoylcarnitine(7) | cytosol | 2.3.1.21 | CPT1A or CPT1C or CPT1B | -
MAR02684 | (11Z)-eicosenoyl-CoA + L-carnitine <=> CoA + eicosenoylcarnitine(9) | cytosol | 2.3.1.21 | CPT1A or CPT1C or CPT1B | -
MAR02687 | 9-eicosenoyl-CoA + L-carnitine <=> CoA + eicosenoylcarnitine(11) | cytosol | 2.3.1.21 | CPT1A or CPT1C or CPT1B | -
MAR02690 | (8Z,11Z)-eicosadienoyl-CoA + L-carnitine <=> (8Z,11Z)-eicosadienoylcarnitine + CoA | cytosol | 2.3.1.21 | CPT1A or CPT1C or CPT1B | -
MAR02693 | (5Z,8Z,11Z)-eicosatrienoyl-CoA + L-carnitine <=> (5Z,8Z,11Z)-eicosatrienoylcarnitine + CoA | cytosol | 2.3.1.21 | CPT1A or CPT1C or CPT1B | -
MAR02699 | CoA + heneicosanoylcarnitine <=> heneicosanoyl-CoA + L-carnitine | cytosol | 2.3.1.21 | CPT1A or CPT1C or CPT1B | -
MAR02702 | CoA + docosanoylcarnitine <=> docosanoyl-CoA + L-carnitine | cytosol | 2.3.1.21 | CPT1A or CPT1C or CPT1B | -
MAR02705 | (13Z)-docosenoyl-CoA + L-carnitine <=> CoA + docosenoylcarnitine | cytosol | 2.3.1.21 | CPT1A or CPT1C or CPT1B | -
MAR02708 | (11Z)-docosenoyl-CoA + L-carnitine <=> CoA + docosenoylcarnitine(11) | cytosol | 2.3.1.21 | CPT1A or CPT1C or CPT1B | -
MAR02711 | CoA + octadecatrienoylcarnitine <=> L-carnitine + linolenoyl-CoA | cytosol | 2.3.1.21 | CPT1A or CPT1C or CPT1B | -
MAR02714 | (6Z,9Z,12Z,15Z)-octadecatetraenoyl-CoA + L-carnitine <=> (6Z,9Z,12Z,15Z)-octadecatetraenoylcarnitine + CoA | cytosol | 2.3.1.21 | CPT1A or CPT1C or CPT1B | -
MAR02717 | (8Z,11Z,14Z,17Z)-eicosatetraenoyl-CoA + L-carnitine <=> (8Z,11Z,14Z,17Z)-eicosatetraenoylcarnitine + CoA | cytosol | 2.3.1.21 | CPT1A or CPT1C or CPT1B | -
MAR02720 | (5Z,8Z,11Z,14Z,17Z)-eicosapentaenoyl-CoA + L-carnitine <=> (5Z,8Z,11Z,14Z,17Z)-eicosapentaenoylcarnitine + CoA | cytosol | 2.3.1.21 | CPT1A or CPT1C or CPT1B | -
MAR02726 | (7Z,10Z,13Z,16Z,19Z)-docosapentaenoyl-CoA + L-carnitine <=> (7Z,10Z,13Z,16Z,19Z)-docosapentaenoylcarnitine + CoA | cytosol | 2.3.1.21 | CPT1A or CPT1C or CPT1B | -
MAR02730 | (4Z,7Z,10Z,13Z,16Z,19Z)-docosahexaenoyl-CoA + L-carnitine <=> CoA + docosahexaenoylcarnitine | cytosol | 2.3.1.21 | CPT1A or CPT1C or CPT1B | -
MAR02733 | (11Z,14Z,17Z)-eicosatrienoyl-CoA + L-carnitine <=> (11Z,14Z,17Z)-eicosatrienoylcarnitine + CoA | cytosol | 2.3.1.21 | CPT1A or CPT1C or CPT1B | -
MAR02736 | 13,16,19-docosatrienoyl-CoA + L-carnitine <=> 13,16,19-docosatrienoylcarnitine + CoA | cytosol | 2.3.1.21 | CPT1A or CPT1C or CPT1B | -
MAR02739 | 10,13,16,19-docosatetraenoyl-CoA + L-carnitine <=> 10,13,16,19-docosatetraenoylcarnitine + CoA | cytosol | 2.3.1.21 | CPT1A or CPT1C or CPT1B | -
MAR02746 | CoA + gamma-linolenoylcarnitine <=> gamma-linolenoyl-CoA + L-carnitine | cytosol | 2.3.1.21 | CPT1A or CPT1C or CPT1B | -
MAR02752 | CoA + eicosatrienoylcarnitine <=> dihomo-gamma-linolenoyl-CoA + L-carnitine | cytosol | 2.3.1.21 | CPT1A or CPT1C or CPT1B | -
MAR02755 | arachidonyl-carnitine + CoA <=> arachidonyl-CoA + L-carnitine | cytosol | 2.3.1.21 | CPT1A or CPT1C or CPT1B | 1735445, 1988962, 2355017, 6361812, 7892212
MAR02759 | (7Z,10Z,13Z,16Z)-docosatetraenoyl-CoA + L-carnitine <=> CoA + ocosatetraenoylcarnitine | cytosol | 2.3.1.21 | CPT1A or CPT1C or CPT1B | -
MAR02762 | (4Z,7Z,10Z,13Z,16Z)-docosapentaenoyl-CoA + L-carnitine <=> (4Z,7Z,10Z,13Z,16Z)-docosapentaenoylcarnitine + CoA | cytosol | 2.3.1.21 | CPT1A or CPT1C or CPT1B | -
MAR02768 | (11Z,14Z)-eicosadienoyl-CoA + L-carnitine <=> CoA + eicosadienoylcarnitine | cytosol | 2.3.1.21 | CPT1A or CPT1C or CPT1B | -
MAR02771 | (13Z,16Z)-docosadienoyl-CoA + L-carnitine <=> (13Z,16Z)-docosadienoylcarnitine + CoA + H+ | cytosol | 2.3.1.21 | CPT1A or CPT1C or CPT1B | -
MAR02774 | 10,13,16-docosatrienoyl-CoA + L-carnitine <=> 10,13,16-docosatrienoylcarnitine + CoA | cytosol | 2.3.1.21 | CPT1A or CPT1C or CPT1B | -
MAR02877 | 12,15,18,21-tetracosatetraenoyl-CoA + L-carnitine <=> 12,15,18,21-tetracosatetraenoylcarnitine + CoA | cytosol | 2.3.1.21 | CPT1A or CPT1C or CPT1B | -
MAR03521 | 4(R),8-dimethyl-nonanoyl-CoA + L-carnitine <=> 4,8-dimethylnonanoylcarnitine + CoA | cytosol | - | - | -
MAR02594 | CoA + O-propanoylcarnitine => L-carnitine + propanoyl-CoA | cytosol | 2.3.1.21 | CPT1A or CPT1C or CPT1B | 12133002, 4475632, 5810070 Closed in the default model.
MAR02602 | CoA + dodecanoylcarnitine => lauroyl-CoA + L-carnitine | cytosol | 2.3.1.21 | CPT1A or CPT1C or CPT1B | - Closed in the default model.
MAR02626 | CoA + L-palmitoylcarnitine => L-carnitine + palmitoyl-CoA | cytosol | 2.3.1.21 | CPT1A or CPT1C or CPT1B | 1735445, 1988962, 2355017, 6361812, 7892212, 14517221, 9691089, 11790793, 14711372, 11356169, 9344464 Closed in the default model.
MAR02636 | CoA + palmitoleoyl-carnitine => L-carnitine + palmitoleoyl-CoA | cytosol | 2.3.1.21 | CPT1A or CPT1C or CPT1B | 1735445, 1988962, 2355017, 6361812, 7892212 Closed in the default model.
MAR02654 | CoA + stearoylcarnitine => L-carnitine + stearoyl-CoA | cytosol | 2.3.1.21 | CPT1A or CPT1C or CPT1B | - Closed in the default model.
MAR02742 | CoA + linoleic-carnitine => L-carnitine + linoleoyl-CoA | cytosol | 2.3.1.21 | CPT1A or CPT1C or CPT1B | 1735445, 1988962, 2355017, 6361812, 7892212 Closed in the default model.
MAR03032 | CoA + L-octanoylcarnitine => L-carnitine + octanoyl-CoA | cytosol | 2.3.1.21 | CPT1A or CPT1C or CPT1B | 1735445, 1988962, 2355017, 6361812, 7892212 Closed in the default model.

Genes: CPT1A, CPT1C, CPT1B

Subsystem: Carnitine shuttle (cytosolic)